One subsystem of S36_minglc_871_04-11-2021 (andreas-wagner-uzh/community-assembly-2022), a genome-scale metabolic model of an organism or community that the file does not name: 3 reactions.
The model file names no subsystems; reactions are grouped by the subsystem or pathway that their identifiers have in BiGG, VMH, KEGG or MetaCyc, so a group may be only a fragment of its pathway.

reaction | equation | compartment | EC | gene rule | PMID
4-Hydroxybenzoyl-CoA hydrolase | H2O + 4-Hydroxybenzoyl-CoA -> CoA + 4hbz | cytosol | - | - | -
rxn03394 | NADPH + O2 + H+ + 2-Octaprenylphenol -> H2O + NADP + 2-Octaprenyl-6-hydroxyphenol | cytosol | - | - | -
4-Coumarate:CoA ligase (AMP-forming) | ATP + CoA + 4-Coumarate -> PPi + AMP + 4-Coumaroyl-CoA | cytosol | - | - | -

Subsystem: Ubiquinone and other terpenoid-quinone biosynthesis